Mismatch repair - Sphingobacterium sp. R2
KEGG pathway sprz03430
Organism: Sphingobacterium sp. R2 (Prokaryotes > Bacteria > Bacteroidota > Sphingobacterium)
Derived from the reference map by orthology, which does not show that the pathway is active here.
Only part of this genome's gene assignments is listed here.
Class: Genetic Information Processing > Replication and repair

DNA mismatch repair (MMR) is a highly conserved biological pathway that plays a key role in maintaining genomic stability. MMR corrects DNA mismatches generated during DNA replication, thereby preventing mutations from becoming permanent in dividing cells. MMR also suppresses homologous recombination and was recently shown to play a role in DNA damage signaling. Defects in MMR are associated with genome-wide instability, predisposition to certain types of cancer including HNPCC, resistance to certain chemotherapeutic agents, and abnormalities in meiosis and sterility in mammalian systems. The Escherichia coli MMR pathway has been extensively studied and is well characterized. In E. coli, the mismatch-activated MutS-MutL-ATP complex licenses MutH to incise the nearest unmethylated GATC sequence. UvrD and an exonuclease generate a gap. This gap is filled by pol III and DNA ligase. The GATC sites are then methylated by Dam. Several human MMR proteins have been identified based on their homology to E. coli MMR proteins. These include human homologs of MutS and MutL. Although E. coli MutS and MutL proteins are homodimers, human MutS and MutL homologs are heterodimers. The role of hemimethylated dGATC sites as a signal for strand discrimination is not conserved from E. coli to human. Human MMR is presumed to be nick-directed in vivo, and is thought to discriminate daughter and template strands using a strand-specific nick.

Genes:
ligA (VXM68_00320): DNA ligase (NAD+) [K01972; EC 6.5.1.2]
dnaE (VXM68_00350): DNA polymerase III subunit alpha [K02337; EC 2.7.7.7]
dnaE (VXM68_14125): DNA polymerase III subunit alpha [K02337; EC 2.7.7.7]
dnaN (VXM68_05230): DNA polymerase III subunit beta [K02338; EC 2.7.7.7]
holA (VXM68_19125): DNA polymerase III subunit delta [K02340; EC 2.7.7.7]
VXM68_05985: 3'-5' exonuclease [K02342; EC 2.7.7.7]
VXM68_16690: exonuclease domain-containing protein [K02342; EC 2.7.7.7]
mutS (VXM68_08820): DNA mismatch repair protein MutS [K03555]
mutL (VXM68_03235): DNA mismatch repair protein MutL [K03572]
xseA (VXM68_05540): exodeoxyribonuclease VII large subunit [K03601; EC 3.1.11.6]
xseB (VXM68_05535): exodeoxyribonuclease VII small subunit [K03602; EC 3.1.11.6]
VXM68_00125: UvrD-helicase domain-containing protein [K03657; EC 5.6.2.4]
recJ (VXM68_02255): single-stranded-DNA-specific exonuclease [K07462; EC 3.1.-.-]
